Dipeptidases in Saccharomyces cerevisiae S288C
Subsystem of The Consensus Genome-Scale Metabolic Model of Yeast (hongzhonglu/digital_cell_course), a genome-scale metabolic model of Saccharomyces cerevisiae S288C. It holds 9 reactions.

1. dipeptidase, EC 3.4.13.18
   H2O + Gly-Met → L-methionine + L-glycine  (vacuole)
   MetaNetX MNXR123343
   Note: added after the Biolog update (PR #149); rhea:37323;Gly-Met_N Source

2. dipeptidase, EC 3.4.13.18
   H2O + Ala-Asp → L-aspartate + L-alanine  (vacuole)
   MetaNetX MNXR123344
   Note: added after the Biolog update (PR #149); rhea:37267;Ala-Asp_N Source

3. L-alanyl-gamma-L-glutamate peptidase, EC 3.4.13.18
   H2O + Ala-Glu → L-glutamate + L-alanine  (vacuole)
   MetaNetX MNXR101011
   Note: added after the Biolog update (PR #149); rhea:29335;Ala-Glu_N Source

4. cytosol nonspecific dipeptidase, EC 3.4.13.18
   H2O + Ala-Gln → L-glutamine + L-alanine  (vacuole)
   MetaNetX MNXR123345
   Note: added after the Biolog update (PR #149); rhea:37275;Ala-Gln_N Source

5. Cytosol non-specific dipeptidase, EC 3.4.13.18
   H2O + Ala-His → L-histidine + L-alanine  (vacuole)
   MetaNetX MNXR123347
   Note: added after the Biolog update (PR #149); rhea:37283;Ala-His_N Source

6. Cytosol non-specific dipeptidase, EC 3.4.13.18
   H2O + Ala-Thr → L-alanine + L-threonine  (vacuole)
   MetaNetX MNXR123349
   Note: added after the Biolog update (PR #149); rhea:37299;Ala-Thr_N Source

7. Cytosol non-specific dipeptidase, EC 3.4.13.18
   H2O + Gly-Asn → L-asparagine + L-glycine  (vacuole)
   MetaNetX MNXR123350
   Note: added after the Biolog update (PR #149); rhea:37307;Gly-Asn_N Source

8. Cytosol non-specific dipeptidase, EC 3.4.13.18
   H2O + Gly-Gln → L-glutamine + L-glycine  (vacuole)
   MetaNetX MNXR123351
   Note: added after the Biolog update (PR #149); rhea:37315;Gly-Gln_N Source

9. cytosol nonspecific dipeptidase, EC 3.4.13.18
   H2O + Gly-Glu → L-glutamate + L-glycine  (vacuole)
   MetaNetX MNXR123352
   Note: added after the Biolog update (PR #149); rhea:36463;Gly-Glu_N Source